iaz_sbml3 (SystemsBioinformatics/cbmpy): Pentose phosphate pathway
Organism: Saccharomyces cerevisiae S288C
12 reactions and 13 genes.
The model file names no subsystems; reactions are grouped by the subsystem or pathway that their identifiers have in BiGG, VMH, KEGG or MetaCyc, so a group may be only a fragment of its pathway.

1. glucose 6 phosphate dehydrogenase endoplasmic reticulum, EC 1.1.1.363, 1.1.1.49
   D Glucose 6 phosphate + NADP+ -> 6 phospho D glucono 1 5 lactone + H + Nicotinamide adenine dinucleotide phosphate reduced  (endoplasmic_Reticulum)

2. Glucose 6 phosphate isomerase, EC 5.1.3.15, 5.3.1.9
   D Glucose 6 phosphate <-> beta D glucose 6 phosphate  (cytosol)
   Genes: PGI1 [YBR196C]

3. ribose 5 phosphate isomerase, EC 5.3.1.6
   alpha D Ribose 5 phosphate <-> D Ribulose 5 phosphate  (cytosol)
   Genes: RKI1 [YOR095C]

4. ribulose 5 phosphate 3 epimerase, EC 5.1.3.1
   D Ribulose 5 phosphate <-> D Xylulose 5 phosphate  (cytosol)
   Genes: RPE1 [YJL121C]

5. transketolase, EC 2.2.1.1
   alpha D Ribose 5 phosphate + D Xylulose 5 phosphate <-> Glyceraldehyde 3 phosphate + Sedoheptulose 7 phosphate  (cytosol)
   Genes: TKL2 [YBR117C] or TKL1 [YPR074C]

6. transketolase, EC 2.2.1.1
   D Erythrose 4 phosphate + D Xylulose 5 phosphate <-> D Fructose 6 phosphate + Glyceraldehyde 3 phosphate  (cytosol)
   Genes: TKL1 [YPR074C] or TKL2 [YBR117C]

7. transaldolase, EC 2.2.1.2
   Glyceraldehyde 3 phosphate + Sedoheptulose 7 phosphate <-> D Erythrose 4 phosphate + D Fructose 6 phosphate  (cytosol)
   Genes: TAL1 [YLR354C] or NQM1 [YGR043C]

8. Sedoheptulose 1 7 bisphosphate D glyceraldehyde 3 phosphate lyase, EC 4.1.2, 4.1.2.13
   Sedoheptulose 1 7 bisphosphate <-> Dihydroxyacetone phosphate + D Erythrose 4 phosphate  (cytosol)
   Genes: FBA1 [YKL060C]

9. phosphofructokinase s7p, EC 2.7.1, 2.7.1.11
   ATP + Sedoheptulose 7 phosphate -> ADP + H + Sedoheptulose 1 7 bisphosphate  (cytosol)
   Genes: PFK1 [YGR240C] and PFK2 [YMR205C]

10. glucose 6 phosphate dehydrogenase
   D Glucose 6 phosphate + NADP+ -> 6 phospho D glucono 1 5 lactone + H + Nicotinamide adenine dinucleotide phosphate reduced  (cytosol)
   Genes: ZWF1 [YNL241C]

11. 6 phosphogluconolactonase, EC 3.1.1.31
   6 phospho D glucono 1 5 lactone + H2O -> 6 Phospho D gluconate + H  (cytosol)

12. phosphogluconate dehydrogenase, EC 1.1.1.351, 1.1.1.44
   6 Phospho D gluconate + NADP+ -> CO2 + Nicotinamide adenine dinucleotide phosphate reduced + D Ribulose 5 phosphate  (cytosol)
   Genes: GND2 [YGR256W] or GND1 [YHR183W]